# One carbon pool by folate - Sphingopyxis sp. FD7
KEGG pathway spfd00670
Organism: Sphingopyxis sp. FD7 (Prokaryotes > Bacteria > Alphaproteobacteria > Sphingopyxis)
Projected from a reference pathway through KEGG orthologs, so not all of it need apply to this organism.
Only part of this genome's gene assignments is listed here.
Class: Metabolism > Metabolism of cofactors and vitamins

C1-unit interconversion, prokaryotes (module M00140, partly present):
Step 1: Tetrahydrofolate <=> 5,10-Methylenetetrahydrofolate. 5,10-Methylenetetrahydrofolate + Glycine + H2O <=> Tetrahydrofolate + L-Serine (R00945, EC 2.1.2.1). Catalysed by glycine hydroxymethyltransferase: glyA (SPYCA_1784).
Step 2: 5,10-Methylenetetrahydrofolate <=> 5,10-Methenyltetrahydrofolate. 5,10-Methylenetetrahydrofolate + NADP+ <=> 5,10-Methenyltetrahydrofolate + NADPH (R01220, EC 1.5.1.5). Catalysed by methylenetetrahydrofolate dehydrogenase (NADP+) / methenyltetrahydrofolate cyclohydrolase: SPYCA_2549.
Step 3: 5,10-Methenyltetrahydrofolate <=> 10-Formyltetrahydrofolate. 5,10-Methenyltetrahydrofolate + H2O <=> 10-Formyltetrahydrofolate + H+ (R01655, EC 3.5.4.9). Catalysed by methylenetetrahydrofolate dehydrogenase (NADP+) / methenyltetrahydrofolate cyclohydrolase: SPYCA_2549.
Step 4: 10-Formyltetrahydrofolate <=> Tetrahydrofolate. Reaction R00943.

Methionine degradation (module M00035, partly present):
Step 1: L-Methionine => S-Adenosyl-L-methionine. Orthophosphate + Diphosphate + S-Adenosyl-L-methionine <=> ATP + L-Methionine + H2O (R00177, EC 2.5.1.6). Catalysed by S-adenosylmethionine synthetase: SPYCA_3454.
Step 2: S-Adenosyl-L-methionine => S-Adenosyl-L-homocysteine. Reaction R04858.
Step 3: S-Adenosyl-L-homocysteine => L-Homocysteine. S-Adenosyl-L-homocysteine + H2O <=> Adenosine + L-Homocysteine (R00192, EC 3.13.2.1). Catalysed by adenosylhomocysteinase: ahcY (SPYCA_0221).
Step 4: L-Serine + L-Homocysteine => L-Cystathionine. Reaction R01290.

Further reactions:
5-Methyltetrahydrofolate <=> Tetrahydrofolate. 5-Methyltetrahydrofolate + L-Homocysteine <=> Tetrahydrofolate + L-Methionine (R00946, EC 2.1.1.13). Catalysed by 5-methyltetrahydrofolate--homocysteine methyltransferase: SPYCA_0190, metH (SPYCA_0191).
Tetrahydrofolate <=> 5,10-Methylenetetrahydrofolate. [Protein]-S8-aminomethyldihydrolipoyllysine + Tetrahydrofolate <=> Dihydrolipoylprotein + 5,10-Methylenetetrahydrofolate + Ammonia (R04125, EC 2.1.2.10). Catalysed by glycine cleavage system T protein (aminomethyltransferase): gcvT (SPYCA_0659).
5,10-Methylenetetrahydrofolate <=> Dihydrofolate. dUMP + 5,10-Methylenetetrahydrofolate <=> Dihydrofolate + dTMP (R02101, EC 2.1.1.45). Catalysed by thymidylate synthase: SPYCA_1257.
Dihydrofolate <=> Tetrahydrofolate. Tetrahydrofolate + NAD+ <=> Dihydrofolate + NADH + H+ (R00936, EC 1.5.1.3). Catalysed by dihydrofolate reductase: SPYCA_2515.
Dihydrofolate <=> Tetrahydrofolate. Tetrahydrofolate + NADP+ <=> Dihydrofolate + NADPH + H+ (R00939, EC 1.5.1.3). Catalysed by dihydrofolate reductase: SPYCA_2515.
5,10-Methylenetetrahydrofolate => 5-Methyltetrahydrofolate. 5-Methyltetrahydrofolate + NAD+ <=> 5,10-Methylenetetrahydrofolate + NADH + H+ (R07168, EC 1.5.1.54). Catalysed by methylenetetrahydrofolate reductase (NADH): metF1 (SPYCA_0189).
5,10-Methenyltetrahydrofolate => Folinic acid. Folinic acid <=> 5,10-Methenyltetrahydrofolate + H2O (R02300, EC 2.1.2.10). Catalysed by glycine cleavage system T protein (aminomethyltransferase): gcvT.
Folinic acid => 5,10-Methenyltetrahydrofolate. ATP + Folinic acid + H+ <=> ADP + Orthophosphate + 5,10-Methenyltetrahydrofolate (R02301, EC 6.3.3.2). Catalysed by 5-formyltetrahydrofolate cyclo-ligase: SPYCA_1247.
5,10-Methenyltetrahydrofolate => Tetrahydrofolate. 5'-Phosphoribosylglycinamide + 5,10-Methenyltetrahydrofolate + H2O <=> 5'-Phosphoribosyl-N-formylglycinamide + Tetrahydrofolate (R04326, EC 2.1.2.2). Catalysed by phosphoribosylglycinamide formyltransferase 1: SPYCA_0688.
10-Formyltetrahydrofolate => Tetrahydrofolate. 10-Formyltetrahydrofolate + H2O <=> Formate + Tetrahydrofolate (R00944, EC 3.5.1.10). Catalysed by formyltetrahydrofolate deformylase: SPYCA_2011.
10-Formyltetrahydrofolate <=> Tetrahydrofolate. 10-Formyltetrahydrofolate + 5'-Phosphoribosylglycinamide <=> Tetrahydrofolate + 5'-Phosphoribosyl-N-formylglycinamide (R04325, EC 2.1.2.2). Catalysed by phosphoribosylglycinamide formyltransferase 1: SPYCA_0688.
10-Formyltetrahydrofolate <=> Tetrahydrofolate. 10-Formyltetrahydrofolate + 1-(5'-Phosphoribosyl)-5-amino-4-imidazolecarboxamide <=> Tetrahydrofolate + 1-(5'-Phosphoribosyl)-5-formamido-4-imidazolecarboxamide (R04560, EC 2.1.2.3). Catalysed by phosphoribosylaminoimidazolecarboxamide formyltransferase / IMP cyclohydrolase: SPYCA_3440.
Folate => Tetrahydrofolate. Tetrahydrofolate + 2 NAD+ <=> Folate + 2 NADH + 2 H+ (R00937, EC 1.5.1.3). Catalysed by dihydrofolate reductase: SPYCA_2515.
Folate => Tetrahydrofolate. Tetrahydrofolate + 2 NADP+ <=> Folate + 2 NADPH + 2 H+ (R00940, EC 1.5.1.3). Catalysed by dihydrofolate reductase: SPYCA_2515.
Folate <=> Dihydrofolate. Dihydrofolate + NAD+ <=> Folate + NADH + H+ (R02235, EC 1.5.1.3). Catalysed by dihydrofolate reductase: SPYCA_2515.
Folate <=> Dihydrofolate. Dihydrofolate + NADP+ <=> Folate + NADPH + H+ (R02236, EC 1.5.1.3). Catalysed by dihydrofolate reductase: SPYCA_2515.

Other genes on the map:
SPYCA_0662: glycine cleavage system P protein (glycine dehydrogenase) subunit 1 [K00282; EC 1.4.4.2]
SPYCA_0660: glycine cleavage system H protein [K02437]
